Glycerolipid metabolism in Exiguobacterium sibiricum (strain DSM 17290 / JCM 13490 / 255-15)
Subsystem of Path2Models BMID000000140514, a genome-scale metabolic model of Exiguobacterium sibiricum (strain DSM 17290 / JCM 13490 / 255-15). It holds 12 reactions and 15 genes.
The model assigns no subsystems; reactions are grouped by the KEGG pathway of their KEGG reaction, so a group may be only a fragment of its pathway. Arrows are two-way because the pipeline did not curate directions.

1. ATP:(R)-glycerate 3-phosphotransferase, EC 2.7.1.31
   H(+) + 3-phospho-D-glycerate + ADP <-> D-glycerate + ATP  (intracellular)
   Genes: EXIG_RS13005 [Exig_2556]

2. D-Glyceraldehyde:NAD+ oxidoreductase, EC 1.2.1.3
   H2O + D-glyceraldehyde + NAD(+) <-> 2 H(+) + NADH(2-) + D-glycerate  (intracellular)
   Genes: EXIG_RS02205 [Exig_0395] or EXIG_RS02900 [Exig_0530] or EXIG_RS03205 [Exig_0591] or adh [Exig_1715]

3. glycerol:NAD+ 2-oxidoreductase, EC 1.1.1.1, 1.1.1.14, 1.1.1.287, 1.1.1.6, 1.1.99.22
   H(+) + NADH(2-) + glycerone <-> NAD(+) + alditol  (intracellular)
   Genes: EXIG_RS06215 [Exig_1181]

4. ATP:glycerol 3-phosphotransferase, EC 2.7.1.30
   H(+) + sn-glycerol 3-phosphate(2-) + ADP <-> ATP + alditol  (intracellular)
   Genes: glpK [Exig_0715] or glpK [Exig_1091]

5. glycerol:NADP+ 2-oxidoreductase (glycerone-forming), EC 1.1.1.-, 1.1.1.156
   H(+) + glycerone + NADPH <-> NADP(+) + alditol  (intracellular)
   Genes: EXIG_RS06215 [Exig_1181]

6. sn-glycerol-3-phosphate phosphohydrolase, EC 3.1.3.21
   H2O + sn-glycerol 3-phosphate(2-) <-> alditol + phosphate  (intracellular)
   Genes: glpK [Exig_0715] or glpK [Exig_1091]

7. ATP:glycerone phosphotransferase, EC 2.7.1.29
   H(+) + ADP + glycerone phosphate <-> ATP + glycerone  (intracellular)
   Genes: dhaK [Exig_1088] or dhaL [Exig_1089]

8. Digalactosyl-diacylglycerol galactohydrolase, EC 3.2.1.22
   3-[alpha-D-galactosyl-(1->6)-beta-D-galactosyl]-1,2-diacyl-sn-glycerol + H2O <-> D-galactopyranose + 1,2-diacyl-3-beta-D-galactosyl-sn-glycerol  (intracellular)
   Genes: EXIG_RS02110 [Exig_0376]

9. acyl-CoA:1-acyl-sn-glycerol-3-phosphate 2-O-acyltransferase, EC 2.3.1.51
   a 1,2-diacylglycerol-3-phosphate + CoA <-> 1-acyl-sn-glycerol 3-phosphate + acyl-CoA  (intracellular)
   Genes: EXIG_RS03310 [Exig_0613] or EXIG_RS09280 [Exig_1807]

10. acyl-CoA:sn-glycerol-3-phosphate 1-O-acyltransferase, EC 2.3.1.15
   CoA + 1-acyl-sn-glycerol 3-phosphate <-> acyl-CoA + sn-glycerol 3-phosphate(2-)  (intracellular)
   Genes: plsY [Exig_1149] or plsX [Exig_1910]

11. ATP:1,2-diacylglycerol 3-phosphotransferase, EC 2.7.1.107
   H(+) + a 1,2-diacylglycerol-3-phosphate + ADP <-> ATP + 1,2-diacyl-sn-glycerol  (intracellular)
   Genes: EXIG_RS04440 [Exig_0823]

12. 1,2-diacyl-sn-glycerol 3-phosphate phosphohydrolase, EC 3.1.3.4, 3.1.3.81
   1,2-diacyl-sn-glycerol + phosphate <-> a 1,2-diacylglycerol-3-phosphate + H2O  (intracellular)
   Genes: EXIG_RS04440 [Exig_0823]

Genes: EXIG_RS13005, EXIG_RS03310, EXIG_RS09280, plsY, plsX, dhaK, dhaL, glpK, EXIG_RS06215, EXIG_RS02205, EXIG_RS02900, EXIG_RS03205, adh, EXIG_RS02110, EXIG_RS04440